Cardiolipin Biosynthesis CL(20:4(5Z,8Z,11Z,14Z)/18:1(9Z)/22:6(4Z,7Z,10Z,13Z,16Z,19Z)/18:1(9Z)) (SMP0029674, PW030551)

Organism: Homo sapiens
Category: Metabolic

Steps
1. NADH + Dihydroxyacetone phosphate + Hydrogen Ion => NAD + Glycerol 3-phosphate; catalysed by Glycerol-3-phosphate dehydrogenase [NAD(+)], cytoplasmic (GPD1)
2. Arachidonyl-CoA + Glycerol 3-phosphate => Coenzyme A + LPA(20:4(5Z,8Z,11Z,14Z)/0:0); catalysed by Glycerol-3-phosphate acyltransferase 1, mitochondrial (GPAM)
3. LPA(20:4(5Z,8Z,11Z,14Z)/0:0) + Oleoyl-CoA => Coenzyme A + PA(20:4(5Z,8Z,11Z,14Z)/18:1(9Z)); catalysed by 1-acyl-sn-glycerol-3-phosphate acyltransferase epsilon (AGPAT5)
4. PA(20:4(5Z,8Z,11Z,14Z)/18:1(9Z)) + Cytidine triphosphate => CDP-DG(20:4(5Z,8Z,11Z,14Z)/18:1(9Z)) + Pyrophosphate; catalysed by Phosphatidate cytidylyltransferase 2 (CDS2); EC 2.7.7.41
5. CDP-DG(20:4(5Z,8Z,11Z,14Z)/18:1(9Z)) + Glycerol 3-phosphate => Cytidine monophosphate + PGP(20:4(5Z,8Z,11Z,14Z)/18:1(9Z)); catalysed by CDP-diacylglycerol--glycerol-3-phosphate 3-phosphatidyltransferase, mitochondrial (PGS1); EC 2.7.8.5
6. Water + PGP(20:4(5Z,8Z,11Z,14Z)/18:1(9Z)) => Phosphate + PG(20:4(5Z,8Z,11Z,14Z)/18:1(9Z)); catalysed by Phosphatidylglycerophosphatase and protein-tyrosine phosphatase 1 (PTPMT1)
7. CDP-DG(22:6(4Z,7Z,10Z,13Z,16Z,19Z)/18:1(9Z)) + PG(20:4(5Z,8Z,11Z,14Z)/18:1(9Z)) => Cytidine monophosphate + CL(20:4(5Z,8Z,11Z,14Z)/18:1(9Z)/22:6(4Z,7Z,10Z,13Z,16Z,19Z)/18:1(9Z)); catalysed by Cardiolipin synthase (CRLS1)

Linked pathways
Glycolysis via Dihydroxyacetone phosphate

Proteins
Phosphatidate cytidylyltransferase 2 (CDS2, O95674); Cardiolipin synthase (CRLS1, Q9UJA2); CDP-diacylglycerol--glycerol-3-phosphate 3-phosphatidyltransferase, mitochondrial (PGS1, Q32NB8); Glycerol-3-phosphate acyltransferase 1, mitochondrial (GPAM, Q9HCL2); Glycerol-3-phosphate dehydrogenase [NAD(+)], cytoplasmic (GPD1, P21695); Phosphatidylglycerophosphatase and protein-tyrosine phosphatase 1 (PTPMT1, Q8WUK0); 1-acyl-sn-glycerol-3-phosphate acyltransferase epsilon (AGPAT5, Q9NUQ2)

Metabolites
Arachidonyl-CoA; CDP-DG(20:4(5Z,8Z,11Z,14Z)/18:1(9Z)); CDP-DG(22:6(4Z,7Z,10Z,13Z,16Z,19Z)/18:1(9Z)); CL(20:4(5Z,8Z,11Z,14Z)/18:1(9Z)/22:6(4Z,7Z,10Z,13Z,16Z,19Z)/18:1(9Z)); Coenzyme A; Cytidine monophosphate; Cytidine triphosphate; Dihydroxyacetone phosphate; Glycerol 3-phosphate; Hydrogen Ion; LPA(20:4(5Z,8Z,11Z,14Z)/0:0); NAD; NADH; Oleoyl-CoA; PA(20:4(5Z,8Z,11Z,14Z)/18:1(9Z)); PG(20:4(5Z,8Z,11Z,14Z)/18:1(9Z)); PGP(20:4(5Z,8Z,11Z,14Z)/18:1(9Z)); Phosphate; Pyrophosphate; Water

Description
Cardiolipin (CL) is an important component of the inner mitochondrial membrane where it constitutes about 20% of the total lipid composition. It is essential for the optimal function of numerous enzymes that are involved in mitochondrial energy metabolism. (Wikipedia) Cardiolipin biosynthesis occurs mainly in the mitochondria, but there also exists an alternative synthesis route for CDP-diacylglycerol that takes place in the endoplasmic reticulum. This second route may supplement this pathway. All membrane-localized enzymes are coloured dark green in the image. First, dihydroxyacetone phosphate (or glycerone phosphate) from glycolysis is used by the cytosolic enzyme glycerol-3-phosphate dehydrogenase [NAD(+)] to synthesize sn-glycerol 3-phosphate. Second, the mitochondrial outer membrane enzyme glycerol-3-phosphate acyltransferase esterifies an acyl-group to the sn-1 position of sn-glycerol 3-phosphate to form 1-acyl-sn-glycerol 3-phosphate (lysophosphatidic acid or LPA). Third, the enzyme 1-acyl-sn-glycerol-3-phosphate acyltransferase converts LPA into phosphatidic acid (PA or 1,2-diacyl-sn-glycerol 3-phosphate) by esterifying an acyl-group to the sn-2 position of the glycerol backbone. PA is then transferred to the inner mitochondrial membrane to continue cardiolipin synthesis. Fourth, magnesium-dependent phosphatidate cytidylyltransferase catalyzes the conversion of PA into CDP-diacylglycerol. Fifth, CDP-diacylglycerol--glycerol-3-phosphate 3-phosphatidyltransferase synthesizes phosphatidylglycerophosphate (PGP). Sixth, phosphatidylglycerophosphatase and protein-tyrosine phosphatase dephosphorylates PGP to form phosphatidylglycerol (PG). Last, cardiolipin synthase catalyzes the synthesis of cardiolipin by transferring a phosphatidyl group from a second CDP-diacylglycerol to PG. It requires a divalent metal cation cofactor.

References
PMID 16678169, PMID 21173190, PMID 22409430, PMID 18238778, PMID 16460752, PMID 24549054, PMID 7772607, PMID 14702039, PMID 17974005